One subsystem of DP (cumbof/muODE), a genome-scale metabolic model of an organism or community that the file does not name: 6 reactions and 3 genes.

1. S-Adenosyl-L-homocysteine hydrolase, EC 3.13.2.1
   H2O + S-Adenosyl-homocysteine ⇌ Adenosine + Homocysteine  (cytosol)
   Genes: DS996359_1_186
   KEGG R00192; MetaNetX MNXR95492

2. 5-Methyltetrahydropteroyltri-L-glutamate:L-homocysteine S-methyltransferase, EC 2.1.1.14
   Homocysteine + 5-Methyltetrahydropteroyltri-L-glutamate → L-Methionine + Tetrahydropteroyltri-L-glutamate  (cytosol)
   KEGG R04405; MetaNetX MNXR101555

3. ATP:L-methionine S-adenosyltransferase, EC 2.5.1.6
   H2O + ATP + L-Methionine → PPi + Phosphate + H+ + S-Adenosyl-L-methionine  (cytosol)
   Genes: DS996359_1_146
   KEGG R00177; MetaNetX MNXR101407

4. 5-methyltetrahydropteroyltri-L-glutamate:L-selenohomocysteine Se-methyltransferase, EC 2.1.1.13
   5-Methyltetrahydropteroyltri-L-glutamate + Selenohomocysteine ⇌ Tetrahydropteroyltri-L-glutamate + Selenomethionine  (cytosol)
   Genes: DS996355_1_341

5. ATP:L-selenomethione S-adenosyltransferase, EC 2.5.1.6
   H2O + ATP + Selenomethionine → PPi + Phosphate + H+ + Se-Adenosylselenomethionine  (cytosol)
   Genes: DS996359_1_146
   KEGG R04771; MetaNetX MNXR104321

6. Se-Adenosylselenohomocysteine hydrolase, EC 3.13.2.1
   H2O + Se-Adenosylselenohomocysteine ⇌ Adenosine + Selenohomocysteine  (cytosol)
   Genes: DS996359_1_186
   KEGG R04936; MetaNetX MNXR109233

Genes: DS996359_1_146, DS996359_1_186, DS996355_1_341

Subsystem: S-adenosyl-L-methionine cycle II